Pyrimidine metabolism in Wenzhouxiangella marina
Subsystem of KBase model GCF_001187785.1, a genome-scale metabolic model of Wenzhouxiangella marina. It holds 33 reactions and 28 genes.
The model file names no subsystems; reactions are grouped by the subsystem or pathway that their identifiers have in BiGG, VMH, KEGG or MetaCyc, so a group may be only a fragment of its pathway.

1. ATP:CMP phosphotransferase, EC 2.7.4.14, 2.7.4.25
   ATP + CMP + H+ ⇌ ADP + CDP  (cytosol)
   Genes: WM2015_RS06690

2. 2'-Deoxycytidine diphosphate:oxidized-thioredoxin 2'-oxidoreductase, EC 1.17.4.1
   CDP + trdrd → H2O + dCDP + trdox  (cytosol)
   Genes: WM2015_RS00505 or WM2015_RS00500

3. ATP:dCDP phosphotransferase, EC 2.7.4.6
   ATP + dCDP ⇌ ADP + dCTP  (cytosol)
   Genes: WM2015_RS07850

4. dCTP aminohydrolase, EC 3.5.4.13
   H2O + H+ + dCTP → NH3 + dUTP  (cytosol)
   Genes: WM2015_RS06555

5. ATP:dUDP phosphotransferase, EC 2.7.4.6
   ATP + dUDP ⇌ ADP + dUTP  (cytosol)
   Genes: WM2015_RS07850

6. dUTP nucleotidohydrolase, EC 3.6.1.19, 3.6.1.23
   H2O + dUTP → PPi + 2 H+ + dUMP  (cytosol)
   Genes: WM2015_RS00585

7. ATP:deoxyuridine 5'-phosphotransferase, EC 2.7.1.21
   ATP + Deoxyuridine ⇌ ADP + H+ + dUMP  (cytosol)
   Genes: WM2015_RS15410

8. 2'-Deoxyuridine 5'-monophosphate phosphohydrolase, EC 3.1.3.5
   H2O + dUMP → Phosphate + Deoxyuridine  (cytosol)
   Genes: WM2015_RS06955 or WM2015_RS06600

9. 5,10-Methylenetetrahydrofolate:dUMP C-methyltransferase, EC 2.1.1.45
   5-10-Methylenetetrahydrofolate + dUMP → dTMP + Dihydrofolate  (cytosol)
   Genes: WM2015_RS01710

10. Thymidylate 5'-phosphohydrolase, EC 3.1.3.35, 3.1.3.5
   H2O + dTMP → Phosphate + Thymidine  (cytosol)
   Genes: WM2015_RS06955

11. thymidine:phosphate deoxy-alpha-D-ribosyltransferase, EC 2.4.2.2, 2.4.2.4
   Phosphate + Thymidine ⇌ Thymine + deoxyribose-1-phosphate  (cytosol)
   Genes: WM2015_RS00055 and WM2015_RS04865

12. ATP:thymidine 5'-phosphotransferase, EC 2.7.1.21
   ATP + Thymidine ⇌ ADP + H+ + dTMP  (cytosol)
   Genes: WM2015_RS15410

13. ATP:dTMP phosphotransferase, EC 2.7.4.12, 2.7.4.13, 2.7.4.9
   ATP + H+ + dTMP ⇌ ADP + dTDP  (cytosol)
   Genes: WM2015_RS07990

14. ATP:dTDP phosphotransferase, EC 2.7.4.6
   ATP + dTDP ⇌ ADP + TTP  (cytosol)
   Genes: WM2015_RS07850

15. ATP:dCMP phosphotransferase, EC 2.7.4.14, 2.7.4.25
   ATP + H+ + dCMP ⇌ ADP + dCDP  (cytosol)
   Genes: WM2015_RS06690

16. NADPH:oxidized-thioredoxin oxidoreductase, EC 1.6.4.5, 1.8.1.9
   NADPH + H+ + trdox ⇌ NADP + trdrd  (cytosol)
   Genes: WM2015_RS07295 and WM2015_RS05210

17. 2'-Deoxyuridine 5'-diphosphate:oxidized-thioredoxin 2'-oxidoreductase, EC 1.17.4.1
   UDP + trdrd → H2O + dUDP + trdox  (cytosol)
   Genes: WM2015_RS00505 or WM2015_RS00500

18. ATP:CDP phosphotransferase, EC 2.7.4.6
   ATP + CDP ⇌ ADP + CTP  (cytosol)
   Genes: WM2015_RS07850

19. UTP:ammonia ligase(ADP-forming), EC 6.3.4.2
   ATP + NH3 + UTP ⇌ ADP + Phosphate + CTP + 2 H+  (cytosol)
   Genes: WM2015_RS02055

20. CTP aminohydrolase, EC 3.5.4.13
   H2O + CTP + H+ → NH3 + UTP  (cytosol)
   Genes: WM2015_RS06555

21. UTP:L-glutamine amido-ligase (ADP-forming), EC 6.3.4.2
   H2O + ATP + L-Glutamine + UTP → ADP + Phosphate + L-Glutamate + CTP + 2 H+  (cytosol)
   Genes: WM2015_RS02055

22. ATP:UDP phosphotransferase, EC 2.7.4.6
   ATP + UDP ⇌ ADP + UTP  (cytosol)
   Genes: WM2015_RS07850

23. 2'-Deoxycytidine 5'-monophosphate phosphohydrolase, EC 3.1.3.-, 3.1.3.5
   H2O + dCMP → Phosphate + Deoxycytidine  (cytosol)
   Genes: WM2015_RS06955

24. Orotidine-5'-phosphate:diphosphate phospho-alpha-D-ribosyl-transferase, EC 2.4.2.10
   PRPP + Orotate → PPi + H+ + Orotidylic acid  (cytosol)
   Genes: WM2015_RS00815

25. orotidine-5'-phosphate carboxy-lyase (UMP-forming), EC 4.1.1.23
   H+ + Orotidylic acid → CO2 + UMP  (cytosol)
   Genes: WM2015_RS00775

26. Uridine 5'-monophosphate phosphohydrolase, EC 3.1.3.5
   H2O + UMP → Phosphate + Uridine  (cytosol)
   Genes: WM2015_RS06955

27. ATP:UMP phosphotransferase, EC 2.7.4.14, 2.7.4.22, 2.7.4.4
   ATP + H+ + UMP → ADP + UDP  (cytosol)

28. (S)-Dihydroorotate amidohydrolase, EC 3.5.2.3
   H2O + S-Dihydroorotate ⇌ H+ + N-Carbamoyl-L-aspartate  (cytosol)
   Genes: WM2015_RS14595

29. Cytidine-5'-monophosphate phosphohydrolase, EC 3.1.3.5, 3.1.3.91
   H2O + CMP → Phosphate + Cytidine  (cytosol)
   Genes: WM2015_RS06955

30. ITP:cytidine 5'-phosphotransferase, EC 2.7.1.48
   ITP + Cytidine ⇌ CMP + H+ + IDP  (cytosol)
   Genes: WM2015_RS06690

31. uracil hydro-lyase (adding D-ribose 5-phosphate;pseudouridine-5'-phosphate-forming), EC 3.2.-.-, 4.2.1.70
   Uracil + ribose-5-phosphate → H2O + Pseudouridine 5'-phosphate  (cytosol)
   Genes: (WM2015_RS10360 and WM2015_RS03085) or (WM2015_RS08390 and WM2015_RS09285 and WM2015_RS00595 and WM2015_RS02035)

32. hydrogen-carbonate:L-glutamine amido-ligase (ADP-forming, carbamate-phosphorylating), EC 6.3.5.5
   H2O + 2 ATP + L-Glutamine + H2CO3 → 2 ADP + Phosphate + L-Glutamate + 2 H+ + Carbamoylphosphate  (cytosol)
   Genes: WM2015_RS07825 and WM2015_RS07830

33. Carbamoyl-phosphate:L-aspartate carbamoyltransferase, EC 2.1.3.2
   L-Aspartate + Carbamoylphosphate → Phosphate + H+ + N-Carbamoyl-L-aspartate  (cytosol)
   Genes: WM2015_RS01860

Genes: WM2015_RS06690, WM2015_RS07850, WM2015_RS06955, WM2015_RS00775, WM2015_RS00815, WM2015_RS14595, WM2015_RS00055, WM2015_RS04865, WM2015_RS15410, WM2015_RS10360, WM2015_RS03085, WM2015_RS08390, WM2015_RS09285, WM2015_RS00595, WM2015_RS02035, WM2015_RS02055, WM2015_RS01860, WM2015_RS06555, WM2015_RS07825, WM2015_RS07830, WM2015_RS00505, WM2015_RS00500, WM2015_RS06600, WM2015_RS00585, WM2015_RS07990, WM2015_RS07295, WM2015_RS05210, WM2015_RS01710